One subsystem of EcanceriGB1 (maureencarey/paradigm), a genome-scale metabolic model of an organism or community that the file does not name: 7 reactions and 7 genes.
The model file names no subsystems; reactions are grouped by the subsystem or pathway that their identifiers have in BiGG, VMH, KEGG or MetaCyc, so a group may be only a fragment of its pathway.

- H2O + 0.01 1 Phosphatidyl D myo inositol 3 5 bisphosphate yeast specific -> Phosphate + 0.01 Phosphatidyl 1D myo 3 inositol yeast specific in the cytoplasm. 1 phosphatidylinositol 3 5 bisphosphate 5 phosphatase  yeast specific, encoded by ECANGB1_1120-t39_1-p1. MetaNetX MNXR102701.
- H2O + 0.01 1 Phosphatidyl D myo inositol 4 5 bisphosphate yeast specific -> Phosphate + 0.01 Phosphatidyl 1D myo 4 inositol yeast specific in the cytoplasm. 1 phosphatidylinositol 4 5 bisphosphate 5 phosphatase  yeast specific, encoded by ECANGB1_1120-t39_1-p1 or ECANGB1_1210-t39_1-p1. MetaNetX MNXR102712.
- CTP + H+ + 0.01 Phosphatidate yeast specific -> 0.01 CDPdiacylglycerol yeast specific + Diphosphate in the cytoplasm. CDP Diacylglycerol synthetase  yeast specific, encoded by ECANGB1_306-t39_1-p1. MetaNetX MNXR97171.
- 0.01 CDPdiacylglycerol yeast specific + Myo-Inositol -> CMP + H+ + 0.01 Phosphatidyl 1D myo inositol yeast specific in the cytoplasm. Phosphatidylinositol synthase  yeast specific, encoded by ECANGB1_2548-t39_1-p1. MetaNetX MNXR102850.
- ATP + 0.01 Phosphatidyl 1D myo inositol yeast specific -> ADP + H+ + 0.01 Phosphatidyl 1D myo 3 inositol yeast specific in the cytoplasm. 1 phosphatidylinositol 3 kinase  yeast specific, encoded by ECANGB1_1779-t39_1-p1. MetaNetX MNXR102847.
- ATP + 0.01 Phosphatidyl 1D myo inositol yeast specific -> ADP + H+ + 0.01 Phosphatidyl 1D myo 4 inositol yeast specific in the cytoplasm. Phosphatidylinositol 4 kinase  yeast specific, encoded by ECANGB1_1026-t39_1-p1. MetaNetX MNXR102848.
- 0.01 CDPdiacylglycerol yeast specific [cytoplasm] + Glycerol 3-phosphate [cytoplasm] -> CMP [cytoplasm] + H+ [cytoplasm] + 0.01 Phosphatidylglycerophosphate yeast specific [mitochondrion]. CDP diacylglycerol  serine O phosphatidyltransferae  yeast specific  mitochondrial, encoded by ECANGB1_459-t39_1-p1. MetaNetX MNXR96552.

Subsystem: Phospholipid Biosynthesis